A KEGG organism pathway
Organism: Arthrobacter sp. QXT-31 (Prokaryotes > Bacteria > Actinomycetota > Arthrobacter)
Derived from the reference map by orthology, which does not show that the pathway is active here.

[Reaction sequence 1]
1) L-Glutamyl-tRNA(Glu) => (S)-4-Amino-5-oxopentanoate. L-Glutamyl-tRNA(Glu) + NADPH + H+ <=> (S)-4-Amino-5-oxopentanoate + tRNA(Glu) + NADP+ (R04109, EC 1.2.1.70). Catalysed by glutamyl-tRNA reductase: BWQ92_17530.
2) (S)-4-Amino-5-oxopentanoate => 5-Aminolevulinate. 5-Aminolevulinate <=> (S)-4-Amino-5-oxopentanoate (R02272, EC 5.4.3.8). Catalysed by glutamate-1-semialdehyde 2,1-aminomutase: BWQ92_17585.
3) 5-Aminolevulinate => Porphobilinogen. 2 5-Aminolevulinate <=> Porphobilinogen + 2 H2O (R00036, EC 4.2.1.24). Catalysed by porphobilinogen synthase: BWQ92_17575.
4) Porphobilinogen => Hydroxymethylbilane. 4 Porphobilinogen + H2O <=> Hydroxymethylbilane + 4 Ammonia (R00084, EC 2.5.1.61). Catalysed by hydroxymethylbilane synthase: BWQ92_17565.
5) Hydroxymethylbilane => Uroporphyrinogen III. Hydroxymethylbilane <=> Uroporphyrinogen III + H2O (R03165, EC 4.2.1.75). Catalysed by uroporphyrinogen-III synthase: BWQ92_03600, BWQ92_17570.
6) Uroporphyrinogen III => Precorrin 2. 2 S-Adenosyl-L-methionine + Uroporphyrinogen III <=> 2 S-Adenosyl-L-homocysteine + Precorrin 2 (R03194, EC 2.1.1.107). Catalysed by uroporphyrin-III C-methyltransferase / precorrin-2 dehydrogenase / sirohydrochlorin ferrochelatase: BWQ92_15875; uroporphyrin-III C-methyltransferase: BWQ92_03595.
7) Precorrin 2 => Sirohydrochlorin. Precorrin 2 + NAD+ <=> Sirohydrochlorin + NADH + H+ (R03947, EC 1.3.1.76). Catalysed by uroporphyrin-III C-methyltransferase / precorrin-2 dehydrogenase / sirohydrochlorin ferrochelatase: BWQ92_15875.
8) Sirohydrochlorin => Siroheme. Siroheme + 2 H+ <=> Fe2+ + Sirohydrochlorin (R02864, EC 4.99.1.4). Catalysed by uroporphyrin-III C-methyltransferase / precorrin-2 dehydrogenase / sirohydrochlorin ferrochelatase: BWQ92_15875.

[Reaction sequence 2 (genes listed for only part of it)]
1) GTP => Formamidopyrimidine nucleoside triphosphate. GTP + H2O <=> Formamidopyrimidine nucleoside triphosphate (R00428, EC 3.5.4.16). Catalysed by GTP cyclohydrolase IA: BWQ92_08835.
2) Formamidopyrimidine nucleoside triphosphate => 2,5-Diaminopyrimidine nucleoside triphosphate. Formamidopyrimidine nucleoside triphosphate + H2O <=> 2,5-Diaminopyrimidine nucleoside triphosphate + Formate (R05046, EC 3.5.4.16). Catalysed by GTP cyclohydrolase IA: BWQ92_08835.
3) 2,5-Diaminopyrimidine nucleoside triphosphate <=> 2,5-Diamino-6-(5'-triphosphoryl-3',4'-trihydroxy-2'-oxopentyl)-amino-4-oxopyrimidine (R05048, EC 3.5.4.16). Catalysed by GTP cyclohydrolase IA: BWQ92_08835.
4) 2,5-Diamino-6-(5'-triphosphoryl-3',4'-trihydroxy-2'-oxopentyl)-amino-4-oxopyrimidine => 7,8-Dihydroneopterin 3'-triphosphate. 7,8-Dihydroneopterin 3'-triphosphate + H2O <=> 2,5-Diamino-6-(5'-triphosphoryl-3',4'-trihydroxy-2'-oxopentyl)-amino-4-oxopyrimidine (R04639, EC 3.5.4.16). Catalysed by GTP cyclohydrolase IA: BWQ92_08835.
5) 7,8-Dihydroneopterin 3'-triphosphate => Dihydroneopterin phosphate. Reaction R04638. No gene is listed for this step.
6) Dihydroneopterin phosphate => 7,8-Dihydroneopterin. Reaction R04621. No gene is listed for this step.
* Alternative to steps 5-6: 7,8-Dihydroneopterin 3'-triphosphate => 7,8-Dihydroneopterin. 7,8-Dihydroneopterin 3'-triphosphate + 3 H2O <=> 7,8-Dihydroneopterin + 3 Orthophosphate (R04620, EC 3.1.3.1). Catalysed by alkaline phosphatase D: BWQ92_04490.
7) 7,8-Dihydroneopterin => 6-(Hydroxymethyl)-7,8-dihydropterin. 7,8-Dihydroneopterin <=> Glycolaldehyde + 6-(Hydroxymethyl)-7,8-dihydropterin (R03504, EC 4.1.2.25). Catalysed by 7,8-dihydroneopterin aldolase/epimerase/oxygenase: BWQ92_08825.
8) 6-(Hydroxymethyl)-7,8-dihydropterin => 6-Hydroxymethyl-7,8-dihydropterin diphosphate. ATP + 6-(Hydroxymethyl)-7,8-dihydropterin <=> AMP + 6-Hydroxymethyl-7,8-dihydropterin diphosphate (R03503, EC 2.7.6.3). Catalysed by 2-amino-4-hydroxy-6-hydroxymethyldihydropteridine diphosphokinase: BWQ92_08820.
9) From the product of step 7: 6-(Hydroxymethyl)-7,8-dihydropterin => Dihydropteroate. 6-(Hydroxymethyl)-7,8-dihydropterin + 4-Aminobenzoate <=> Dihydropteroate + H2O (R03066, EC 2.5.1.15). Catalysed by dihydropteroate synthase: BWQ92_08830.
10) From the product of step 8: 6-Hydroxymethyl-7,8-dihydropterin diphosphate => Dihydropteroate. 6-Hydroxymethyl-7,8-dihydropterin diphosphate + 4-Aminobenzoate <=> Diphosphate + Dihydropteroate (R03067, EC 2.5.1.15). Catalysed by dihydropteroate synthase: BWQ92_08830.
11) Dihydropteroate => Dihydrofolate. ATP + Dihydropteroate + L-Glutamate <=> ADP + Orthophosphate + Dihydrofolate (R02237, EC 6.3.2.12, 6.3.2.17). Catalysed by dihydrofolate synthase / folylpolyglutamate synthase: BWQ92_19895.
12) Dihydrofolate <=> Tetrahydrofolate. Tetrahydrofolate + NAD+ <=> Dihydrofolate + NADH + H+ (R00936, EC 1.5.1.3). Catalysed by dihydrofolate reductase: BWQ92_16315. Alternatively: Tetrahydrofolate + NADP+ <=> Dihydrofolate + NADPH + H+ (R00939, EC 1.5.1.3). Catalysed by dihydrofolate reductase: BWQ92_16315.

[Reaction sequence 3]
1) UMP <=> UDP. ATP + UMP <=> ADP + UDP (R00158, EC 2.7.4.22). Catalysed by uridylate kinase: BWQ92_03125.
2) UDP <=> UTP. ATP + UDP <=> ADP + UTP (R00156, EC 2.7.4.6). Catalysed by nucleoside-diphosphate kinase: BWQ92_19905.
3) UTP => CTP. ATP + UTP + Ammonia <=> ADP + Orthophosphate + CTP (R00571, EC 6.3.4.2). Catalysed by CTP synthase: BWQ92_02415. Alternatively: ATP + UTP + L-Glutamine + H2O <=> ADP + Orthophosphate + CTP + L-Glutamate (R00573, EC 6.3.4.2). Catalysed by CTP synthase: BWQ92_02415.
4) CTP <=> CDP. ATP + CDP <=> ADP + CTP (R00570, EC 2.7.4.6). Catalysed by nucleoside-diphosphate kinase: BWQ92_19905.

[Reaction sequence 4]
1) L-Aspartate => Iminoaspartate. L-Aspartate + Oxygen <=> Iminoaspartate + Hydrogen peroxide (R00481, EC 1.4.3.16). Catalysed by L-aspartate oxidase: BWQ92_18705.
2) Iminoaspartate => Quinolinate. Quinolinate + 2 H2O + Orthophosphate <=> Iminoaspartate + Glycerone phosphate (R04292, EC 2.5.1.72). Catalysed by quinolinate synthase: BWQ92_18700.
3) Quinolinate => Nicotinate D-ribonucleotide. Nicotinate D-ribonucleotide + Diphosphate + CO2 <=> Quinolinate + 5-Phospho-alpha-D-ribose 1-diphosphate (R03348, EC 2.4.2.19). Catalysed by nicotinate-nucleotide pyrophosphorylase (carboxylating): BWQ92_18710.
4) Nicotinate D-ribonucleotide => Deamino-NAD+. ATP + Nicotinate D-ribonucleotide <=> Diphosphate + Deamino-NAD+ (R03005, EC 2.7.7.18). Catalysed by nicotinate-nucleotide adenylyltransferase: BWQ92_19955.
5) Deamino-NAD+ => NAD+. ATP + Deamino-NAD+ + Ammonia <=> AMP + Diphosphate + NAD+ (R00189, EC 6.3.1.5). Catalysed by NAD+ synthase: BWQ92_07685.

[Reaction sequence 5]
1) Pantothenate => D-4'-Phosphopantothenate. ATP + Pantothenate <=> ADP + D-4'-Phosphopantothenate (R03018, EC 2.7.1.33). Catalysed by type I pantothenate kinase: BWQ92_16805.
2) D-4'-Phosphopantothenate => (R)-4'-Phosphopantothenoyl-L-cysteine. CTP + D-4'-Phosphopantothenate + L-Cysteine <=> CMP + Diphosphate + (R)-4'-Phosphopantothenoyl-L-cysteine (R04231, EC 6.3.2.5). Catalysed by phosphopantothenoylcysteine decarboxylase / phosphopantothenate---cysteine ligase: BWQ92_20580.
3) (R)-4'-Phosphopantothenoyl-L-cysteine => Pantetheine 4'-phosphate. (R)-4'-Phosphopantothenoyl-L-cysteine <=> Pantetheine 4'-phosphate + CO2 (R03269, EC 4.1.1.36). Catalysed by phosphopantothenoylcysteine decarboxylase / phosphopantothenate---cysteine ligase: BWQ92_20580.
4) Pantetheine 4'-phosphate => Dephospho-CoA. ATP + Pantetheine 4'-phosphate <=> Diphosphate + Dephospho-CoA (R03035, EC 2.7.7.3). Catalysed by pantetheine-phosphate adenylyltransferase: BWQ92_19025.
5) Dephospho-CoA => CoA. ATP + Dephospho-CoA <=> ADP + CoA (R00130, EC 2.7.1.24). Catalysed by dephospho-CoA kinase: BWQ92_21985.

[Reaction sequence 6]
1) Pimeloyl-[acyl-carrier protein] => 8-Amino-7-oxononanoate. Pimeloyl-[acyl-carrier protein] + L-Alanine <=> 8-Amino-7-oxononanoate + Acyl-carrier protein + CO2 (R10124, EC 2.3.1.47). Catalysed by 8-amino-7-oxononanoate synthase: BWQ92_22370.
2) New starting compound: Pimeloyl-CoA => 8-Amino-7-oxononanoate. Pimeloyl-CoA + L-Alanine <=> 8-Amino-7-oxononanoate + CoA + CO2 (R03210, EC 2.3.1.47). Catalysed by 8-amino-7-oxononanoate synthase: BWQ92_22370.
3) 8-Amino-7-oxononanoate => 7,8-Diaminononanoate. S-Adenosyl-L-methionine + 8-Amino-7-oxononanoate <=> S-Adenosyl-4-methylthio-2-oxobutanoate + 7,8-Diaminononanoate (R03231, EC 2.6.1.62). Catalysed by adenosylmethionine---8-amino-7-oxononanoate aminotransferase: BWQ92_22365.
4) 7,8-Diaminononanoate => Dethiobiotin. ATP + 7,8-Diaminononanoate + CO2 <=> ADP + Orthophosphate + Dethiobiotin (R03182, EC 6.3.3.3). Catalysed by dethiobiotin synthetase: BWQ92_22375.
5) Dethiobiotin => Biotin. Dethiobiotin + Sulfur donor + 2 S-Adenosyl-L-methionine + 2 e- + 2 H+ <=> Biotin + 2 L-Methionine + 2 5'-Deoxyadenosine (R01078, EC 2.8.1.6). Catalysed by biotin synthase: BWQ92_22355.

[Reaction sequence 7]
1) IMP => N6-(1,2-Dicarboxyethyl)-AMP. GTP + IMP + L-Aspartate <=> GDP + Orthophosphate + N6-(1,2-Dicarboxyethyl)-AMP (R01135, EC 6.3.4.4). Catalysed by adenylosuccinate synthase: BWQ92_07640.
2) N6-(1,2-Dicarboxyethyl)-AMP => AMP. N6-(1,2-Dicarboxyethyl)-AMP <=> Fumarate + AMP (R01083, EC 4.3.2.2). Catalysed by adenylosuccinate lyase: BWQ92_11000.
3) AMP => ADP. ATP + AMP <=> 2 ADP (R00127, EC 2.7.4.3). Catalysed by adenylate kinase: BWQ92_00095, BWQ92_11970, BWQ92_16610.
4) ADP => ATP. ATP + NDP <=> ADP + Nucleoside triphosphate (R00331, EC 2.7.4.6). Catalysed by nucleoside-diphosphate kinase: BWQ92_19905.

[Reaction sequence 8]
1) Tetrahydrofolate => 5,10-Methylenetetrahydrofolate. 5,10-Methylenetetrahydrofolate + Glycine + H2O <=> Tetrahydrofolate + L-Serine (R00945, EC 2.1.2.1). Catalysed by glycine hydroxymethyltransferase: BWQ92_04200, BWQ92_06160, BWQ92_12755.
2) 5,10-Methylenetetrahydrofolate <=> 5,10-Methenyltetrahydrofolate. 5,10-Methylenetetrahydrofolate + NADP+ <=> 5,10-Methenyltetrahydrofolate + NADPH (R01220, EC 1.5.1.5). Catalysed by methylenetetrahydrofolate dehydrogenase (NADP+) / methenyltetrahydrofolate cyclohydrolase: BWQ92_04195, BWQ92_12620.
3) 5,10-Methenyltetrahydrofolate <=> 10-Formyltetrahydrofolate. 5,10-Methenyltetrahydrofolate + H2O <=> 10-Formyltetrahydrofolate + H+ (R01655, EC 3.5.4.9). Catalysed by methylenetetrahydrofolate dehydrogenase (NADP+) / methenyltetrahydrofolate cyclohydrolase: BWQ92_04195, BWQ92_12620; methenyltetrahydrofolate cyclohydrolase: BWQ92_12625.
4) 10-Formyltetrahydrofolate => Tetrahydrofolate. Tetrahydrofolate + Formate + ATP <=> ADP + Orthophosphate + 10-Formyltetrahydrofolate (R00943, EC 6.3.4.3). Catalysed by formate--tetrahydrofolate ligase: BWQ92_16870.

[Reaction sequence 9]
1) Octanoyl-[acp] => [Lipoyl-carrier protein E2]-N6-octanoyl-L-lysine. Octanoyl-[acp] + Lipoyl-carrier protein E2 <=> [Lipoyl-carrier protein E2]-N6-octanoyl-L-lysine + Acyl-carrier protein (R12427, EC 2.3.1.181). Catalysed by lipoyl(octanoyl) transferase: BWQ92_01955.
2) [Lipoyl-carrier protein E2]-N6-octanoyl-L-lysine => Enzyme N6-(dihydrolipoyl)lysine. [Lipoyl-carrier protein E2]-N6-octanoyl-L-lysine + [Fe-S] cluster scaffold protein carrying a [4Fe-4S]2+ cluster + 2 S-Adenosyl-L-methionine + 2 Reduced [2Fe-2S] ferredoxin + 8 H+ <=> Enzyme N6-(dihydrolipoyl)lysine + [Fe-S] cluster scaffold protein + 2 Hydrogen sulfide + 4 Fe2+ + 2 L-Methionine + 2 5'-Deoxyadenosine + 2 Oxidized [2Fe-2S] ferredoxin (R12423, EC 2.8.1.8). Catalysed by lipoyl synthase: BWQ92_01960, BWQ92_09280.
3) From the substrate of step 1: Octanoyl-[acp] => [Glycine cleavage system H]-N6-octanoyl-L-lysine. Octanoyl-[acp] + Glycine cleavage system H <=> [Glycine cleavage system H]-N6-octanoyl-L-lysine + Acyl-carrier protein (R12428, EC 2.3.1.181). Catalysed by lipoyl(octanoyl) transferase: BWQ92_01955.
4) [Glycine cleavage system H]-N6-octanoyl-L-lysine => Dihydrolipoylprotein. [Glycine cleavage system H]-N6-octanoyl-L-lysine + [Fe-S] cluster scaffold protein carrying a [4Fe-4S]2+ cluster + 2 S-Adenosyl-L-methionine + 2 Reduced [2Fe-2S] ferredoxin + 8 H+ <=> Dihydrolipoylprotein + [Fe-S] cluster scaffold protein + 2 Hydrogen sulfide + 4 Fe2+ + 2 L-Methionine + 2 5'-Deoxyadenosine + 2 Oxidized [2Fe-2S] ferredoxin (R12424, EC 2.8.1.8). Catalysed by lipoyl synthase: BWQ92_01960, BWQ92_09280.

[Reaction sequence 10 (genes listed for only part of it)]
1) L-Glutamate => L-Glutamyl-tRNA(Glu). tRNA(Glu) + L-Glutamate + ATP <=> L-Glutamyl-tRNA(Glu) + Diphosphate + AMP (R05578, EC 6.1.1.17). Catalysed by glutamyl-tRNA synthetase: BWQ92_11220, BWQ92_18915.
2) L-Glutamyl-tRNA(Glu) => (S)-4-Amino-5-oxopentanoate. Reaction R04109 (BWQ92_17530), as in step 1 of reaction sequence 1.
3) (S)-4-Amino-5-oxopentanoate => 5-Aminolevulinate. Reaction R02272 (BWQ92_17585), as in step 2 of reaction sequence 1.
4) 5-Aminolevulinate => Porphobilinogen. Reaction R00036 (BWQ92_17575), as in step 3 of reaction sequence 1.
5) Porphobilinogen => Hydroxymethylbilane. Reaction R00084 (BWQ92_17565), as in step 4 of reaction sequence 1.
6) Hydroxymethylbilane => Uroporphyrinogen III. Reaction R03165 (BWQ92_03600, BWQ92_17570), as in step 5 of reaction sequence 1.
7) Uroporphyrinogen III => Coproporphyrinogen III. Uroporphyrinogen III <=> Coproporphyrinogen III + 4 CO2 (R03197, EC 4.1.1.37). Catalysed by uroporphyrinogen decarboxylase: BWQ92_17535.
8) Coproporphyrinogen III => Protoporphyrinogen IX. Reaction R03220 or R06895. No gene is listed for this step.
9) Protoporphyrinogen IX => Protoporphyrin. Protoporphyrinogen IX + 3 Oxygen <=> Protoporphyrin + 3 Hydrogen peroxide (R03222, EC 1.3.3.4). Catalysed by protoporphyrinogen/coproporphyrinogen III oxidase: BWQ92_06255, BWQ92_17540. Alternatively: Protoporphyrinogen IX + 3 Quinone <=> Protoporphyrin + 3 Hydroquinone (R09489, EC 1.3.5.3). Catalysed by menaquinone-dependent protoporphyrinogen oxidase: BWQ92_05310.
10) Protoporphyrin => Heme. Protoporphyrin + Fe2+ <=> Heme + 2 H+ (R00310, EC 4.98.1.1). Catalysed by protoporphyrin/coproporphyrin ferrochelatase: BWQ92_17560.

[Reaction sequence 11 (genes listed for only part of it)]
1) GTP => 2,5-Diamino-6-(5-phospho-D-ribosylamino)pyrimidin-4(3H)-one. GTP + 4 H2O <=> Formate + 2,5-Diamino-6-(5-phospho-D-ribosylamino)pyrimidin-4(3H)-one + 2 Orthophosphate (R00425, EC 3.5.4.25). Catalysed by GTP cyclohydrolase II: BWQ92_01540; 3,4-dihydroxy 2-butanone 4-phosphate synthase / GTP cyclohydrolase II: BWQ92_01545.
2) 2,5-Diamino-6-(5-phospho-D-ribosylamino)pyrimidin-4(3H)-one => 5-Amino-6-(5'-phosphoribosylamino)uracil. 2,5-Diamino-6-(5-phospho-D-ribosylamino)pyrimidin-4(3H)-one + H2O <=> 5-Amino-6-(5'-phosphoribosylamino)uracil + Ammonia (R03459, EC 3.5.4.26). Catalysed by diaminohydroxyphosphoribosylaminopyrimidine deaminase / 5-amino-6-(5-phosphoribosylamino)uracil reductase: BWQ92_01555.
3) 5-Amino-6-(5'-phosphoribosylamino)uracil => 5-Amino-6-(5'-phospho-D-ribitylamino)uracil. 5-Amino-6-(5'-phospho-D-ribitylamino)uracil + NADP+ <=> 5-Amino-6-(5'-phosphoribosylamino)uracil + NADPH + H+ (R03458, EC 1.1.1.193). Catalysed by diaminohydroxyphosphoribosylaminopyrimidine deaminase / 5-amino-6-(5-phosphoribosylamino)uracil reductase: BWQ92_01555.
4) 5-Amino-6-(5'-phospho-D-ribitylamino)uracil => 5-Amino-6-(1-D-ribitylamino)uracil. Reaction R07280. No gene is listed for this step.
5) New starting compound: D-Ribulose 5-phosphate => L-3,4-Dihydroxybutan-2-one 4-phosphate. D-Ribulose 5-phosphate <=> L-3,4-Dihydroxybutan-2-one 4-phosphate + Formate (R07281, EC 4.1.99.12). Catalysed by 3,4-dihydroxy 2-butanone 4-phosphate synthase / GTP cyclohydrolase II: BWQ92_01545.
6) 5-Amino-6-(1-D-ribitylamino)uracil + L-3,4-Dihydroxybutan-2-one 4-phosphate => 6,7-Dimethyl-8-(D-ribityl)lumazine. 5-Amino-6-(1-D-ribitylamino)uracil + L-3,4-Dihydroxybutan-2-one 4-phosphate <=> 6,7-Dimethyl-8-(D-ribityl)lumazine + 2 H2O + Orthophosphate (R04457, EC 2.5.1.78). Catalysed by 6,7-dimethyl-8-ribityllumazine synthase: BWQ92_01535.
7) 6,7-Dimethyl-8-(D-ribityl)lumazine => Riboflavin. 2 6,7-Dimethyl-8-(D-ribityl)lumazine <=> Riboflavin + 5-Amino-6-(1-D-ribitylamino)uracil (R00066, EC 2.5.1.9). Catalysed by riboflavin synthase: BWQ92_01550.
8) Riboflavin => FMN. ATP + Riboflavin <=> ADP + FMN (R00549, EC 2.7.1.26). Catalysed by riboflavin kinase / FMN adenylyltransferase: BWQ92_02850.
9) FMN => FAD. ATP + FMN <=> Diphosphate + FAD (R00161, EC 2.7.7.2). Catalysed by riboflavin kinase / FMN adenylyltransferase: BWQ92_02850.

[Reaction sequence 12 (genes listed for only part of it)]
1) L-Glutamyl-tRNA(Glu) => (S)-4-Amino-5-oxopentanoate. Reaction R04109 (BWQ92_17530), as in step 1 of reaction sequence 1.
2) (S)-4-Amino-5-oxopentanoate => 5-Aminolevulinate. Reaction R02272 (BWQ92_17585), as in step 2 of reaction sequence 1.
3) 5-Aminolevulinate => Porphobilinogen. Reaction R00036 (BWQ92_17575), as in step 3 of reaction sequence 1.
4) Porphobilinogen => Hydroxymethylbilane. Reaction R00084 (BWQ92_17565), as in step 4 of reaction sequence 1.
5) Hydroxymethylbilane => Uroporphyrinogen III. Reaction R03165 (BWQ92_03600, BWQ92_17570), as in step 5 of reaction sequence 1.
6) Uroporphyrinogen III => Coproporphyrinogen III. Reaction R03197 (BWQ92_17535), as in step 7 of reaction sequence 10.
7) Coproporphyrinogen III => Coproporphyrin III. Coproporphyrinogen III + 3 Oxygen <=> Coproporphyrin III + 3 Hydrogen peroxide (R04178, EC 1.3.3.15). Catalysed by protoporphyrinogen/coproporphyrinogen III oxidase: BWQ92_06255, BWQ92_17540.
8) Coproporphyrin III => Fe-coproporphyrin III. Fe-coproporphyrin III + 2 H+ <=> Coproporphyrin III + Fe2+ (R11329, EC 4.99.1.9). Catalysed by protoporphyrin/coproporphyrin ferrochelatase: BWQ92_17560.
9) Fe-coproporphyrin III => Heme. Reaction R11522. No gene is listed for this step.

[Reaction sequence 13 (genes listed for only part of it)]
1) Chorismate <=> Isochorismate (R01717, EC 5.4.4.2). Catalysed by menaquinone-specific isochorismate synthase: BWQ92_15790.
2) Isochorismate => 2-Succinyl-5-enolpyruvyl-6-hydroxy-3-cyclohexene-1-carboxylate. Isochorismate + 2-Oxoglutarate <=> 2-Succinyl-5-enolpyruvyl-6-hydroxy-3-cyclohexene-1-carboxylate + CO2 (R08165, EC 2.2.1.9). Catalysed by 2-succinyl-5-enolpyruvyl-6-hydroxy-3-cyclohexene-1-carboxylate synthase: BWQ92_15765.
3) 2-Succinyl-5-enolpyruvyl-6-hydroxy-3-cyclohexene-1-carboxylate => (1R,6R)-6-Hydroxy-2-succinylcyclohexa-2,4-diene-1-carboxylate. Reaction R08166. No gene is listed for this step.
4) (1R,6R)-6-Hydroxy-2-succinylcyclohexa-2,4-diene-1-carboxylate => 2-Succinylbenzoate. 2-Succinylbenzoate + H2O <=> (1R,6R)-6-Hydroxy-2-succinylcyclohexa-2,4-diene-1-carboxylate (R04031, EC 4.2.1.113). Catalysed by o-succinylbenzoate synthase: BWQ92_15755.
5) 2-Succinylbenzoate => 2-Succinylbenzoyl-CoA. ATP + 2-Succinylbenzoate + CoA <=> AMP + Diphosphate + 2-Succinylbenzoyl-CoA (R04030, EC 6.2.1.26). Catalysed by o-succinylbenzoate---CoA ligase: BWQ92_14455.
6) 2-Succinylbenzoyl-CoA => 1,4-Dihydroxy-2-naphthoyl-CoA. 2-Succinylbenzoyl-CoA <=> 1,4-Dihydroxy-2-naphthoyl-CoA + H2O (R07263, EC 4.1.3.36). Catalysed by naphthoate synthase: BWQ92_14460.
7) 1,4-Dihydroxy-2-naphthoyl-CoA => 1,4-Dihydroxy-2-naphthoate. Reaction R07262. No gene is listed for this step.
8) 1,4-Dihydroxy-2-naphthoate + all-trans-Polyprenyl diphosphate => Demethylmenaquinol. all-trans-Polyprenyl diphosphate + 1,4-Dihydroxy-2-naphthoate <=> Demethylmenaquinol + Diphosphate + CO2 (R10757, EC 2.5.1.74). Catalysed by 1,4-dihydroxy-2-naphthoate polyprenyltransferase: BWQ92_14450.
9) Demethylmenaquinol => Menaquinol. Demethylmenaquinol + S-Adenosyl-L-methionine <=> Menaquinol + S-Adenosyl-L-homocysteine (R09736, EC 2.1.1.163). Catalysed by demethylmenaquinone methyltransferase / 2-methoxy-6-polyprenyl-1,4-benzoquinol methylase: BWQ92_15795.

[Reaction sequence 14 (genes listed for only part of it)]
1) Sulfur-carrier protein => Adenylyl-[sulfur-carrier protein]. Reaction R07459. No gene is listed for this step.
2) Adenylyl-[sulfur-carrier protein] => Thiocarboxy-[sulfur-carrier protein]. Reaction R07461. No gene is listed for this step.
3) New starting compound: Glycine => Iminoglycine. Glycine + Oxygen <=> Iminoglycine + Hydrogen peroxide (R07463, EC 1.4.3.19). Catalysed by glycine oxidase: BWQ92_17485.
4) 1-Deoxy-D-xylulose 5-phosphate + Iminoglycine + Thiocarboxy-[sulfur-carrier protein] => 2-[(2R,5Z)-2-Carboxy-4-methylthiazol-5(2H)-ylidene]ethyl phosphate. 1-Deoxy-D-xylulose 5-phosphate + Iminoglycine + Thiocarboxy-[sulfur-carrier protein] <=> 2-[(2R,5Z)-2-Carboxy-4-methylthiazol-5(2H)-ylidene]ethyl phosphate + Sulfur-carrier protein + 2 H2O (R10247, EC 2.8.1.10). Catalysed by thiazole synthase: BWQ92_17495.
5) 2-[(2R,5Z)-2-Carboxy-4-methylthiazol-5(2H)-ylidene]ethyl phosphate => 2-(2-Carboxy-4-methylthiazol-5-yl)ethyl phosphate. Reaction R09977. No gene is listed for this step.
6) New starting compound: Aminoimidazole ribotide => 4-Amino-2-methyl-5-(phosphooxymethyl)pyrimidine. Aminoimidazole ribotide + S-Adenosyl-L-methionine <=> 4-Amino-2-methyl-5-(phosphooxymethyl)pyrimidine + 5'-Deoxyadenosine + L-Methionine + Formate + CO (R03472, EC 4.1.99.17). Catalysed by phosphomethylpyrimidine synthase: BWQ92_19090.
7) 4-Amino-2-methyl-5-(phosphooxymethyl)pyrimidine => 4-Amino-5-hydroxymethyl-2-methylpyrimidine diphosphate. ATP + 4-Amino-2-methyl-5-(phosphooxymethyl)pyrimidine <=> ADP + 4-Amino-5-hydroxymethyl-2-methylpyrimidine diphosphate (R04509, EC 2.7.4.7). Catalysed by hydroxymethylpyrimidine/phosphomethylpyrimidine kinase: BWQ92_19920.
8) 4-Amino-5-hydroxymethyl-2-methylpyrimidine diphosphate + 2-(2-Carboxy-4-methylthiazol-5-yl)ethyl phosphate => Thiamin monophosphate. 4-Amino-5-hydroxymethyl-2-methylpyrimidine diphosphate + 2-(2-Carboxy-4-methylthiazol-5-yl)ethyl phosphate <=> Thiamin monophosphate + Diphosphate + CO2 (R10712, EC 2.5.1.3). Catalysed by thiamine-phosphate pyrophosphorylase: BWQ92_17480.
9) Thiamin monophosphate => Thiamin diphosphate. ATP + Thiamin monophosphate <=> ADP + Thiamin diphosphate (R00617, EC 2.7.4.16). Catalysed by thiamine-monophosphate kinase: BWQ92_18995.

[Reaction sequence 15 (genes listed for only part of it)]
1) L-Tryptophan => L-Formylkynurenine. L-Tryptophan + Oxygen <=> L-Formylkynurenine (R00678, EC 1.13.11.11). Catalysed by tryptophan 2,3-dioxygenase: BWQ92_02845.
2) L-Formylkynurenine => L-Kynurenine. Reaction R01959. No gene is listed for this step.
3) L-Kynurenine => 3-Hydroxy-L-kynurenine. Reaction R01960. No gene is listed for this step.
4) 3-Hydroxy-L-kynurenine => 3-Hydroxyanthranilate. 3-Hydroxy-L-kynurenine + H2O <=> 3-Hydroxyanthranilate + L-Alanine (R02668, EC 3.7.1.3). Catalysed by kynureninase: BWQ92_02840.
5) 3-Hydroxyanthranilate => 2-Amino-3-carboxymuconate semialdehyde. Reaction R02665. No gene is listed for this step.
6) 2-Amino-3-carboxymuconate semialdehyde => Quinolinate. Quinolinate + H2O <=> 2-Amino-3-carboxymuconate semialdehyde (R04293). Non-enzymatic.
7) Quinolinate => Nicotinate D-ribonucleotide. Reaction R03348 (BWQ92_18710), as in step 3 of reaction sequence 4.
8) Nicotinate D-ribonucleotide => Deamino-NAD+. Reaction R03005 (BWQ92_19955), as in step 4 of reaction sequence 4.
9) Deamino-NAD+ => NAD+. Reaction R00189 (BWQ92_07685), as in step 5 of reaction sequence 4.

[Reaction sequence 16 (genes listed for only part of it)]
1) L-Valine <=> 3-Methyl-2-oxobutanoic acid. L-Valine + 2-Oxoglutarate <=> 3-Methyl-2-oxobutanoic acid + L-Glutamate (R01214, EC 2.6.1.42). Catalysed by branched-chain amino acid aminotransferase: BWQ92_18900.
2) 3-Methyl-2-oxobutanoic acid => 2-Dehydropantoate. 5,10-Methylenetetrahydrofolate + 3-Methyl-2-oxobutanoic acid + H2O <=> Tetrahydrofolate + 2-Dehydropantoate (R01226, EC 2.1.2.11). Catalysed by 3-methyl-2-oxobutanoate hydroxymethyltransferase: BWQ92_02035.
3) 2-Dehydropantoate => (R)-Pantoate. Reaction R02472. No gene is listed for this step.
4) New starting compound: L-Aspartate => beta-Alanine. L-Aspartate <=> beta-Alanine + CO2 (R00489, EC 4.1.1.11). Catalysed by aspartate 1-decarboxylase: BWQ92_11645.
5) (R)-Pantoate + beta-Alanine => Pantothenate. ATP + (R)-Pantoate + beta-Alanine <=> AMP + Diphosphate + Pantothenate (R02473, EC 6.3.2.1). Catalysed by pantoate--beta-alanine ligase: BWQ92_08795.

[Reaction sequence 17 (genes listed for only part of it)]
1) GTP => (8S)-3',8-Cyclo-7,8-dihydroguanosine 5'-triphosphate. GTP + S-Adenosyl-L-methionine + Reduced acceptor <=> (8S)-3',8-Cyclo-7,8-dihydroguanosine 5'-triphosphate + 5'-Deoxyadenosine + L-Methionine + Acceptor (R09394, EC 4.1.99.22). Catalysed by GTP 3',8-cyclase: BWQ92_02805, BWQ92_12665.
2) (8S)-3',8-Cyclo-7,8-dihydroguanosine 5'-triphosphate => Precursor Z. (8S)-3',8-Cyclo-7,8-dihydroguanosine 5'-triphosphate + H2O <=> Precursor Z + Diphosphate (R11372, EC 4.6.1.17). Catalysed by cyclic pyranopterin monophosphate synthase: BWQ92_02790.
3) Precursor Z => Molybdopterin. Precursor Z + 2 Thiocarboxy-[sulfur-carrier protein] <=> Molybdopterin + 2 Sulfur-carrier protein (R09395, EC 2.8.1.12). Catalysed by molybdopterin synthase catalytic subunit: BWQ92_02780.
4) Molybdopterin => Adenylated molybdopterin. Reaction R09726. No gene is listed for this step.
5) Adenylated molybdopterin => Molybdoenzyme molybdenum cofactor. Adenylated molybdopterin + Molybdate <=> Molybdoenzyme molybdenum cofactor + AMP + H2O (R09735, EC 2.10.1.1). Catalysed by molybdopterin molybdotransferase: BWQ92_02795, BWQ92_06015, BWQ92_12610.

[Further reactions]
* Malonyl-[acp] methyl ester => 3-Ketoglutaryl-[acp] methyl ester. Malonyl-[acp] methyl ester + Malonyl-[acyl-carrier protein] <=> 3-Ketoglutaryl-[acp] methyl ester + CO2 + Acyl-carrier protein (R10115, EC 2.3.1.179). Catalysed by 3-oxoacyl-[acyl-carrier-protein] synthase II: BWQ92_08700, BWQ92_19550.
* 3-Ketoglutaryl-[acp] methyl ester => 3-Hydroxyglutaryl-[acp] methyl ester. 3-Ketoglutaryl-[acp] methyl ester + NADPH + H+ <=> 3-Hydroxyglutaryl-[acp] methyl ester + NADP+ (R10116, EC 1.1.1.100). Catalysed by 3-oxoacyl-[acyl-carrier protein] reductase: BWQ92_09680, BWQ92_16130, BWQ92_16140, BWQ92_21225, BWQ92_21385.
* Glutaryl-[acp] methyl ester => 3-Ketopimeloyl-[acp] methyl ester. Glutaryl-[acp] methyl ester + Malonyl-[acyl-carrier protein] <=> 3-Ketopimeloyl-[acp] methyl ester + CO2 + Acyl-carrier protein (R10119, EC 2.3.1.179). Catalysed by 3-oxoacyl-[acyl-carrier-protein] synthase II: BWQ92_08700, BWQ92_19550.
* 3-Ketopimeloyl-[acp] methyl ester => 3-Hydroxypimeloyl-[acp] methyl ester. 3-Ketopimeloyl-[acp] methyl ester + NADPH + H+ <=> 3-Hydroxypimeloyl-[acp] methyl ester + NADP+ (R10120, EC 1.1.1.100). Catalysed by 3-oxoacyl-[acyl-carrier protein] reductase: BWQ92_09680, BWQ92_16130, BWQ92_16140, BWQ92_21225, BWQ92_21385.
* 2-Methoxy-6-all-trans-polyprenyl-1,4-benzoquinol => 5-Methoxy-2-methyl-3-(all-trans-polyprenyl)benzene-1,4-diol. S-Adenosyl-L-methionine + 2-Methoxy-6-all-trans-polyprenyl-1,4-benzoquinol <=> S-Adenosyl-L-homocysteine + 5-Methoxy-2-methyl-3-(all-trans-polyprenyl)benzene-1,4-diol (R09737, EC 2.1.1.201). Catalysed by demethylmenaquinone methyltransferase / 2-methoxy-6-polyprenyl-1,4-benzoquinol methylase: BWQ92_15795.
* D-Fructose 6-phosphate => D-Mannose 6-phosphate. D-Mannose 6-phosphate <=> D-Fructose 6-phosphate (R00772, EC 5.3.1.8). Catalysed by mannose-6-phosphate isomerase: BWQ92_03855.
* D-Glucose 1-phosphate => UDP-glucose. UTP + D-Glucose 1-phosphate <=> Diphosphate + UDP-glucose (R00289, EC 2.7.7.9). Catalysed by UTP--glucose-1-phosphate uridylyltransferase: BWQ92_15255, BWQ92_17040.
* UDP-glucose => UDP-glucuronate. UDP-glucose + H2O + 2 NAD+ <=> UDP-glucuronate + 2 NADH + 2 H+ (R00286, EC 1.1.1.22). Catalysed by UDPglucose 6-dehydrogenase: BWQ92_04425.
* 2-Oxo-3-hydroxy-4-phosphobutanoate <=> O-Phospho-4-hydroxy-L-threonine. O-Phospho-4-hydroxy-L-threonine + 2-Oxoglutarate <=> 2-Oxo-3-hydroxy-4-phosphobutanoate + L-Glutamate (R05085, EC 2.6.1.52). Catalysed by phosphoserine aminotransferase: BWQ92_06055.
* L-Glutamine => Carbamoyl phosphate. 2 ATP + L-Glutamine + HCO3- + H2O <=> 2 ADP + Orthophosphate + L-Glutamate + Carbamoyl phosphate (R00575, EC 6.3.5.5). Catalysed by carbamoyl-phosphate synthase large subunit: carB (BWQ92_20555); carbamoyl-phosphate synthase small subunit: BWQ92_20550.
* Carbamoyl phosphate => N-Carbamoyl-L-aspartate. Carbamoyl phosphate + L-Aspartate <=> Orthophosphate + N-Carbamoyl-L-aspartate (R01397, EC 2.1.3.2). Catalysed by aspartate carbamoyltransferase catalytic subunit: BWQ92_20535.
* N-Carbamoyl-L-aspartate => (S)-Dihydroorotate. (S)-Dihydroorotate + H2O <=> N-Carbamoyl-L-aspartate (R01993, EC 3.5.2.3). Catalysed by dihydroorotase: BWQ92_20540.
* (S)-Dihydroorotate => Orotate. (S)-Dihydroorotate + Quinone <=> Orotate + Hydroquinone (R01868, EC 1.3.5.2). Catalysed by dihydroorotate dehydrogenase: BWQ92_20775.
* Orotidine 5'-phosphate => UMP. Orotidine 5'-phosphate <=> UMP + CO2 (R00965, EC 4.1.1.23). Catalysed by orotidine-5'-phosphate decarboxylase: BWQ92_20560.
* 8-Amino-7-(carboxyamino)nonanoate => Dethiobiotin. 8-Amino-7-(carboxyamino)nonanoate + ATP <=> Dethiobiotin + ADP + Orthophosphate (R12934, EC 6.3.3.3). Catalysed by dethiobiotin synthetase: BWQ92_22375.
* Dihydrolipoylprotein => Enzyme N6-(dihydrolipoyl)lysine. Dihydrolipoylprotein + Lipoyl-carrier protein E2 <=> Glycine cleavage system H + Enzyme N6-(dihydrolipoyl)lysine (R12432, EC 2.3.1.204). Catalysed by lipoyl-[GcvH]:protein N-lipoyltransferase: BWQ92_20235.
* D-Ribose 5-phosphate + D-Glyceraldehyde 3-phosphate + L-Glutamine => Pyridoxal phosphate. D-Ribose 5-phosphate + D-Glyceraldehyde 3-phosphate + L-Glutamine <=> Pyridoxal phosphate + L-Glutamate + 3 H2O + Orthophosphate (R10089, EC 4.3.3.6). Catalysed by pyridoxal 5'-phosphate synthase pdxS subunit: BWQ92_20300; pyridoxal 5'-phosphate synthase pdxT subunit: BWQ92_20325.
* Chorismate => 4-Amino-4-deoxychorismate. Chorismate + L-Glutamine <=> 4-Amino-4-deoxychorismate + L-Glutamate (R01716, EC 2.6.1.85). Catalysed by para-aminobenzoate synthetase component II: BWQ92_10275; para-aminobenzoate synthetase: BWQ92_11855.
* 4-Amino-4-deoxychorismate => 4-Aminobenzoate. 4-Amino-4-deoxychorismate <=> 4-Aminobenzoate + Pyruvate (R05553, EC 4.1.3.38). Catalysed by 4-amino-4-deoxychorismate lyase: BWQ92_11845.
* Phylloquinone => Phylloquinol. Phylloquinone + NADH + H+ <=> Phylloquinol + NAD+ (R03816, EC 1.6.5.2). Catalysed by NAD(P)H dehydrogenase (quinone): BWQ92_15135; NAD(P)H dehydrogenase (quinone): BWQ92_11140.
* Heme => Heme O. Heme + H2O + trans,trans-Farnesyl diphosphate <=> Heme O + Diphosphate (R07411, EC 2.5.1.141). Catalysed by heme o synthase: BWQ92_21795.
* Heme O => Heme A. Heme O + H2O + 2 Acceptor <=> Heme A + 2 Reduced acceptor (R07412, EC 1.17.99.9). Catalysed by heme a synthase: BWQ92_21790.
* GTP => 7,8-Dihydroneopterin 3'-triphosphate. GTP + H2O <=> 7,8-Dihydroneopterin 3'-triphosphate + Formate (R00424, EC 3.5.4.16). Catalysed by GTP cyclohydrolase IA: BWQ92_08835.
* 7,8-Dihydroneopterin 3'-triphosphate => 6-Pyruvoyltetrahydropterin. 7,8-Dihydroneopterin 3'-triphosphate <=> 6-Pyruvoyltetrahydropterin + Triphosphate (R04286, EC 4.2.3.12). Catalysed by 6-pyruvoyltetrahydropterin/6-carboxytetrahydropterin synthase: BWQ92_07060.
* 4-Methyl-5-(2-phosphooxyethyl)thiazole + 4-Amino-5-hydroxymethyl-2-methylpyrimidine diphosphate => Thiamin monophosphate. 4-Amino-5-hydroxymethyl-2-methylpyrimidine diphosphate + 4-Methyl-5-(2-phosphooxyethyl)thiazole <=> Diphosphate + Thiamin monophosphate (R03223, EC 2.5.1.3). Catalysed by thiamine-phosphate pyrophosphorylase: BWQ92_17480.
* Menaquinone => Menaquinol. Menaquinone + H+ + NADH <=> Menaquinol + NAD+ (R02964, EC 1.6.5.2). Catalysed by NAD(P)H dehydrogenase (quinone): BWQ92_15135; NAD(P)H dehydrogenase (quinone): BWQ92_11140.
* NAD+ => NADP+. ATP + NAD+ <=> ADP + NADP+ (R00104, EC 2.7.1.23). Catalysed by NAD+ kinase: BWQ92_02425.
* Dihydrofolate <=> Folate. Dihydrofolate + NAD+ <=> Folate + NADH + H+ (R02235, EC 1.5.1.3). Catalysed by dihydrofolate reductase: BWQ92_16315.
* Folate => Tetrahydrofolate. Tetrahydrofolate + 2 NAD+ <=> Folate + 2 NADH + 2 H+ (R00937, EC 1.5.1.3). Catalysed by dihydrofolate reductase: BWQ92_16315.
* Tetrahydrofolate <=> THF-L-glutamate. ATP + Tetrahydrofolate + L-Glutamate <=> ADP + Orthophosphate + THF-L-glutamate (R00942, EC 6.3.2.17). Catalysed by dihydrofolate synthase / folylpolyglutamate synthase: BWQ92_19895.
* Folate => Tetrahydrofolate. Tetrahydrofolate + 2 NADP+ <=> Folate + 2 NADPH + 2 H+ (R00940, EC 1.5.1.3). Catalysed by dihydrofolate reductase: BWQ92_16315.
* Dihydrofolate <=> Folate. Dihydrofolate + NADP+ <=> Folate + NADPH + H+ (R02236, EC 1.5.1.3). Catalysed by dihydrofolate reductase: BWQ92_16315.
* 4-Amino-5-hydroxymethyl-2-methylpyrimidine => 4-Amino-2-methyl-5-(phosphooxymethyl)pyrimidine. ATP + 4-Amino-5-hydroxymethyl-2-methylpyrimidine <=> ADP + 4-Amino-2-methyl-5-(phosphooxymethyl)pyrimidine (R03471, EC 2.7.1.49). Catalysed by hydroxymethylpyrimidine/phosphomethylpyrimidine kinase: BWQ92_19920.
* Enzyme N6-(dihydrolipoyl)lysine <=> Enzyme N6-(lipoyl)lysine. Enzyme N6-(dihydrolipoyl)lysine + NAD+ <=> Enzyme N6-(lipoyl)lysine + NADH + H+ (R07618, EC 1.8.1.4). Catalysed by dihydrolipoyl dehydrogenase: BWQ92_00945, BWQ92_01920.
* Pyridoxal <=> Pyridoxal phosphate. ATP + Pyridoxal <=> ADP + Pyridoxal phosphate (R00174, EC 2.7.1.35). Catalysed by pyridoxine kinase: BWQ92_07275.
* L-Methionine => S-Adenosyl-L-methionine. Orthophosphate + Diphosphate + S-Adenosyl-L-methionine <=> ATP + L-Methionine + H2O (R00177, EC 2.5.1.6). Catalysed by S-adenosylmethionine synthetase: BWQ92_20585.
* Nicotinamide => Nicotinate. Nicotinamide + H2O <=> Nicotinate + Ammonia (R01268, EC 3.5.1.19). Catalysed by nicotinamidase/pyrazinamidase: BWQ92_18585.
* Nicotinate => Nicotinate D-ribonucleotide. Nicotinate D-ribonucleotide + Diphosphate + ADP + Orthophosphate <=> Nicotinate + 5-Phospho-alpha-D-ribose 1-diphosphate + ATP + H2O + H+ (R01724, EC 6.3.4.21). Catalysed by nicotinate phosphoribosyltransferase: BWQ92_18590.
* Pyridoxine <=> Pyridoxine phosphate. ATP + Pyridoxine <=> ADP + Pyridoxine phosphate (R01909, EC 2.7.1.35). Catalysed by pyridoxine kinase: BWQ92_07275.
* L-Cysteine => [Enzyme]-S-sulfanylcysteine. [Enzyme]-cysteine + L-Cysteine <=> [Enzyme]-S-sulfanylcysteine + L-Alanine (R07460, EC 2.8.1.7). Catalysed by cysteine desulfurase: BWQ92_17750, BWQ92_18715.
* Octanoic acid => [Lipoyl-carrier protein E2]-N6-octanoyl-L-lysine. ATP + Octanoic acid + Lipoyl-carrier protein E2 <=> [Lipoyl-carrier protein E2]-N6-octanoyl-L-lysine + AMP + Diphosphate (R12429, EC 6.3.1.20). Catalysed by lipoate---protein ligase: BWQ92_21295.
* 7,8-Dihydrobiopterin => Tetrahydrobiopterin. Tetrahydrobiopterin + NADP+ <=> 7,8-Dihydrobiopterin + NADPH + H+ (R11765, EC 1.5.1.3). Catalysed by dihydrofolate reductase: BWQ92_16315.
* THF-polyglutamate <=> THF-polyglutamate. ATP + THF-polyglutamate(n) + L-Glutamate <=> ADP + Orthophosphate + THF-polyglutamate(n+1) (R04241, EC 6.3.2.17). Catalysed by dihydrofolate synthase / folylpolyglutamate synthase: BWQ92_19895.

This pathway is Biosynthesis of cofactors - Arthrobacter sp. QXT-31.
KEGG pathway arq01240
Class: Pathway map

[Modules complete in this genome]
* Tetrahydrofolate biosynthesis, GTP => THF (M00126)
* Adenine ribonucleotide biosynthesis, IMP => ADP,ATP (M00049)
* Pyrimidine ribonucleotide biosynthesis, UMP => UDP/UTP,CDP/CTP (M00052)
* C1-unit interconversion, prokaryotes (M00140)
* NAD biosynthesis, aspartate => quinolinate => NAD (M00115)
* Coenzyme A biosynthesis, pantothenate => CoA (M00120)
* Biotin biosynthesis, pimeloyl-ACP/CoA => biotin (M00123)
* Siroheme biosynthesis, glutamyl-tRNA => siroheme (M00846)
* Lipoic acid biosynthesis, plants and bacteria, octanoyl-ACP => dihydrolipoyl-E2/H (M00881)
* Pyridoxal phosphate biosynthesis, R5P + glyceraldehyde-3P + glutamine => pyridoxal-P (M00916)
